ecMouseGEM_batch (ecModels, model): Fatty acid oxidation (part 5 of 9)
Organism: an organism that the file does not name
1507 reactions and 71 genes.

reaction | equation | compartment | EC | gene rule | PMID
Beta Oxidation of Long Chain Fatty Acid (No4) | 1.4172e-06 prot_Q9R0H0 [cytosol] + 1.4172e-06 prot_P51660 [cytosol] + 1.4172e-06 prot_Q8VCH0 [cytosol] + pmet_MA-R00800 [peroxisome] → 5 acetyl-CoA [peroxisome] + 5 H+ [peroxisome] + 2 H2O2 [peroxisome] + 5 NADH [peroxisome] + octanoyl-CoA [peroxisome] | several | - | Acaa1b and Acox1 and Hsd17b4 | -
Beta Oxidation of Long Chain Fatty Acid (arm) | CoA + eicosanoyl-CoA + FAD + H2O + NAD+ → pmet_MA-R00869 | mitochondria | - | Acadm or Acads | -
Beta Oxidation of Long Chain Fatty Acid (No1) | 7.7809e-06 prot_P45952 [cytosol] + pmet_MA-R00869 [mitochondria] → acetyl-CoA [mitochondria] + FADH2 [mitochondria] + H+ [mitochondria] + NADH [mitochondria] + stearoyl-CoA [mitochondria] | several | - | Acadm | -
Beta Oxidation of Long Chain Fatty Acid (arm) | CoA + FAD + H2O + NAD+ + stearoyl-CoA → pmet_MA-R00776 | mitochondria | - | Acadm or Acads | -
Beta Oxidation of Long Chain Fatty Acid (No1) | 7.7809e-06 prot_P45952 [cytosol] + pmet_MA-R00776 [mitochondria] → acetyl-CoA [mitochondria] + FADH2 [mitochondria] + H+ [mitochondria] + NADH [mitochondria] + palmitoyl-CoA [mitochondria] | several | - | Acadm | -
Beta Oxidation of Long Chain Fatty Acid (No2) | 6.825e-06 prot_Q07417 [cytosol] + pmet_MA-R00776 [mitochondria] → acetyl-CoA [mitochondria] + FADH2 [mitochondria] + H+ [mitochondria] + NADH [mitochondria] + palmitoyl-CoA [mitochondria] | several | - | Acads | -
Fatty Acid Beta Oxidation (C18->C18Oh), Mitochondrial (No1) | FAD [mitochondria] + H2O [mitochondria] + stearoyl-CoA [mitochondria] + 4.9017e-08 prot_P50544 [cytosol] + 4.9017e-08 prot_Q8BMS1 [cytosol] → FADH2 [mitochondria] + (S)-3-Hydroxyoctadecanoyl Coenzyme A [mitochondria] | several | - | Acadvl and Hadha | -
Beta Oxidation of Long Chain Fatty Acid (No2) | 6.825e-06 prot_Q07417 [cytosol] + pmet_MA-R00869 [mitochondria] → acetyl-CoA [mitochondria] + FADH2 [mitochondria] + H+ [mitochondria] + NADH [mitochondria] + stearoyl-CoA [mitochondria] | several | - | Acads | -
Beta Oxidation of Fatty Acid (arm) | CoA + dihomo-gamma-linolenoyl-CoA + FAD + H2O + NAD+ → pmet_MA-R00874 | mitochondria | - | Acadm or Acads | -
Beta Oxidation of Fatty Acid (No1) | 7.7809e-06 prot_P45952 [cytosol] + pmet_MA-R00874 [mitochondria] → acetyl-CoA [mitochondria] + FADH2 [mitochondria] + gamma-linolenoyl-CoA [mitochondria] + H+ [mitochondria] + NADH [mitochondria] | several | - | Acadm | -
Beta Oxidation of Fatty Acid (arm) | 5 CoA + gamma-linolenoyl-CoA + 5 H2O + 5 NAD+ + 2 O2 → pmet_MA-R00799 | mitochondria | - | Acadm or Acads | -
Beta Oxidation of Fatty Acid (No1) | 7.7809e-06 prot_P45952 [cytosol] + pmet_MA-R00799 [mitochondria] → 5 acetyl-CoA [mitochondria] + 5 H+ [mitochondria] + 2 H2O2 [mitochondria] + 5 NADH [mitochondria] + octanoyl-CoA [mitochondria] | several | - | Acadm | -
Beta Oxidation of Fatty Acid (No2) | 6.825e-06 prot_Q07417 [cytosol] + pmet_MA-R00799 [mitochondria] → 5 acetyl-CoA [mitochondria] + 5 H+ [mitochondria] + 2 H2O2 [mitochondria] + 5 NADH [mitochondria] + octanoyl-CoA [mitochondria] | several | - | Acads | -
Fatty Acid Beta Oxidation (C18:3->C16:3), Mitochondrial (No1) | CoA [mitochondria] + FAD [mitochondria] + gamma-linolenoyl-CoA [mitochondria] + H2O [mitochondria] + NAD+ [mitochondria] + 4.9017e-08 prot_P50544 [cytosol] + 4.9017e-08 prot_Q8BMS1 [cytosol] + 4.9017e-08 prot_Q99JY0 [cytosol] → acetyl-CoA [mitochondria] + FADH2 [mitochondria] + H+ [mitochondria] + NADH [mitochondria] + 4,7,10-Hexadecatrienoyl Coenzyme A [mitochondria] | several | - | Acadvl and Hadha and Hadhb | -
Fatty Acid Beta Oxidation (C16:3->C16:4), Mitochondrial (No1) | FAD [mitochondria] + 4,7,10-Hexadecatrienoyl Coenzyme A [mitochondria] + 6.825e-06 prot_P50544 [cytosol] → FADH2 [mitochondria] + 2,4,7,10-Hexadecatetraenoyl Coenzyme A [mitochondria] | several | - | Acadvl | -
Fatty Acid Beta Oxidation (C16:4->C16:3), Mitochondrial (No1) | H+ [mitochondria] + NADPH [mitochondria] + 2,4,7,10-Hexadecatetraenoyl Coenzyme A [mitochondria] + 0.0017361 prot_Q9CQ62 [cytosol] → NADP+ [mitochondria] + 3,7,10-Hexadecatrienoyl Coenzyme A [mitochondria] | several | - | Decr1 | -
Isomerization (C16:3), Mitochondrial (No1) | 3,7,10-Hexadecatrienoyl Coenzyme A [mitochondria] + 5.144e-07 prot_P42125 [cytosol] → 2,7,10-Hexadecatrienoyl Coenzyme A [mitochondria] | several | - | Eci1 | -
Fatty Acid Beta Oxidation (C16:3->C14:2), Mitochondrial (No1) | CoA [mitochondria] + H2O [mitochondria] + NAD+ [mitochondria] + 2,7,10-Hexadecatrienoyl Coenzyme A [mitochondria] + 1.8769e-05 prot_Q8BMS1 [cytosol] + 1.8769e-05 prot_Q99JY0 [cytosol] → acetyl-CoA [mitochondria] + H+ [mitochondria] + NADH [mitochondria] + 5,8-Tetradecadienoyl Coenzyme A [mitochondria] | several | - | Hadha and Hadhb | -
Fatty Acid Beta Oxidation (C14:2->C12:2), Mitochondrial (No1) | CoA [mitochondria] + FAD [mitochondria] + H2O [mitochondria] + NAD+ [mitochondria] + 5,8-Tetradecadienoyl Coenzyme A [mitochondria] + 4.9017e-08 prot_P50544 [cytosol] + 4.9017e-08 prot_Q8BMS1 [cytosol] + 4.9017e-08 prot_Q99JY0 [cytosol] → acetyl-CoA [mitochondria] + FADH2 [mitochondria] + H+ [mitochondria] + NADH [mitochondria] + 3,6-Dodecadienoyl Coenzyme A [mitochondria] | several | - | Acadvl and Hadha and Hadhb | -
Isomerization (C12:2), Mitochondrial (No1) | 3,6-Dodecadienoyl Coenzyme A [mitochondria] + 5.144e-07 prot_P42125 [cytosol] → 2,6-Dodecadienoyl Coenzyme A [mitochondria] | several | - | Eci1 | -
Fatty Acid Beta Oxidation (C12:2->C10:1), Mitochondrial (No1) | CoA [mitochondria] + H2O [mitochondria] + NAD+ [mitochondria] + 2,6-Dodecadienoyl Coenzyme A [mitochondria] + 1.5288e-07 prot_Q8BH95 [cytosol] + 1.5288e-07 prot_Q61425 [cytosol] + 1.5288e-07 prot_Q8BWT1 [cytosol] → 4-cis-decenoyl-CoA [mitochondria] + acetyl-CoA [mitochondria] + H+ [mitochondria] + NADH [mitochondria] | several | - | Acaa2 and Echs1 and Hadh | -
Acyl Coenzyme A Oxidase (No1) | 4-cis-decenoyl-CoA [mitochondria] + O2 [mitochondria] + 8.0051e-05 prot_Q9R0H0 [cytosol] → 2-trans-4-cis-decadienoyl-CoA [mitochondria] + H2O2 [mitochondria] | several | - | Acox1 | -
Reduction (C10:2->C10:1), Mitochondrial (No1) | 2-trans-4-cis-decadienoyl-CoA [mitochondria] + H+ [mitochondria] + NADPH [mitochondria] + 0.0017361 prot_Q9CQ62 [cytosol] → NADP+ [mitochondria] + trans-3-decenoyl-CoA [mitochondria] | several | - | Decr1 | -
Beta Oxidation of Fatty Acid (No2) | 6.825e-06 prot_Q07417 [cytosol] + pmet_MA-R00874 [mitochondria] → acetyl-CoA [mitochondria] + FADH2 [mitochondria] + gamma-linolenoyl-CoA [mitochondria] + H+ [mitochondria] + NADH [mitochondria] | several | - | Acads | -
Beta Oxidation Fatty Acid (arm) | (8Z,11Z,14Z,17Z)-eicosatetraenoyl-CoA + CoA + FAD + H2O + NAD+ → pmet_MA-R00922 | mitochondria | - | Acadm or Acads | -
Beta Oxidation Fatty Acid (No1) | 7.7809e-06 prot_P45952 [cytosol] + pmet_MA-R00922 [mitochondria] → (6Z,9Z,12Z,15Z)-octadecatetraenoyl-CoA [mitochondria] + acetyl-CoA [mitochondria] + FADH2 [mitochondria] + H+ [mitochondria] + NADH [mitochondria] | several | - | Acadm | -
Beta Oxidation of Fatty Acid (arm) | (6Z,9Z,12Z,15Z)-octadecatetraenoyl-CoA + 5 CoA + FAD + 5 H2O + 5 NAD+ → pmet_MA-R00818 | mitochondria | - | Acadm or Acads | -
Beta Oxidation of Fatty Acid (No1) | 7.7809e-06 prot_P45952 [cytosol] + pmet_MA-R00818 [mitochondria] → 5 acetyl-CoA [mitochondria] + FADH2 [mitochondria] + 5 H+ [mitochondria] + 5 NADH [mitochondria] + octanoyl-CoA [mitochondria] | several | - | Acadm | -
Beta Oxidation of Fatty Acid (No2) | 6.825e-06 prot_Q07417 [cytosol] + pmet_MA-R00818 [mitochondria] → 5 acetyl-CoA [mitochondria] + FADH2 [mitochondria] + 5 H+ [mitochondria] + 5 NADH [mitochondria] + octanoyl-CoA [mitochondria] | several | - | Acads | -
Fatty Acid Beta Oxidation (C18:4->C16:4), Mitochondrial (No1) | (6Z,9Z,12Z,15Z)-octadecatetraenoyl-CoA [mitochondria] + CoA [mitochondria] + FAD [mitochondria] + H2O [mitochondria] + NAD+ [mitochondria] + 4.9017e-08 prot_P50544 [cytosol] + 4.9017e-08 prot_Q8BMS1 [cytosol] + 4.9017e-08 prot_Q99JY0 [cytosol] → acetyl-CoA [mitochondria] + FADH2 [mitochondria] + H+ [mitochondria] + NADH [mitochondria] + 4,7,10,13-Hexadecatetraenoyl Coenzyme A [mitochondria] | several | - | Acadvl and Hadha and Hadhb | -
Fatty Acid Beta Oxidation (C16:4->C16:5), Mitochondrial (No1) | FAD [mitochondria] + 4,7,10,13-Hexadecatetraenoyl Coenzyme A [mitochondria] + 6.825e-06 prot_P50544 [cytosol] → FADH2 [mitochondria] + 2,4,7,10,13-Hexadecapentaenoyl Coenzyme A [mitochondria] | several | - | Acadvl | -
Fatty Acid Beta Oxidation (C16:5->C16:4), Mitochondrial (No1) | H+ [mitochondria] + NADPH [mitochondria] + 2,4,7,10,13-Hexadecapentaenoyl Coenzyme A [mitochondria] + 0.0017361 prot_Q9CQ62 [cytosol] → NADP+ [mitochondria] + 3,7,10,13-Hexadecatetraenoyl Coenzyme A [mitochondria] | several | - | Decr1 | -
Isomerization (C16:4), Mitochondrial (No1) | 3,7,10,13-Hexadecatetraenoyl Coenzyme A [mitochondria] + 5.144e-07 prot_P42125 [cytosol] → 2,7,10,13-Hexadecatetraenoyl Coenzyme A [mitochondria] | several | - | Eci1 | -
Fatty Acid Beta Oxidation (C16:4->C14:3), Mitochondrial (No1) | CoA [mitochondria] + H2O [mitochondria] + NAD+ [mitochondria] + 2,7,10,13-Hexadecatetraenoyl Coenzyme A [mitochondria] + 1.8769e-05 prot_Q8BMS1 [cytosol] + 1.8769e-05 prot_Q99JY0 [cytosol] → acetyl-CoA [mitochondria] + H+ [mitochondria] + NADH [mitochondria] + 5,8,11-Tetradecatrienoyl Coenzyme A [mitochondria] | several | - | Hadha and Hadhb | -
Beta Oxidation Fatty Acid (No2) | 6.825e-06 prot_Q07417 [cytosol] + pmet_MA-R00922 [mitochondria] → (6Z,9Z,12Z,15Z)-octadecatetraenoyl-CoA [mitochondria] + acetyl-CoA [mitochondria] + FADH2 [mitochondria] + H+ [mitochondria] + NADH [mitochondria] | several | - | Acads | -
Beta Oxidation of Long Chain Fatty Acid (arm) | (7Z,10Z,13Z,16Z)-docosatetraenoyl-CoA + CoA + FAD + H2O + NAD+ → pmet_MA-R00930 | mitochondria | - | Acadm or Acads | -
Beta Oxidation of Long Chain Fatty Acid (No1) | 7.7809e-06 prot_P45952 [cytosol] + pmet_MA-R00930 [mitochondria] → acetyl-CoA [mitochondria] + arachidonyl-CoA [mitochondria] + FADH2 [mitochondria] + H+ [mitochondria] + NADH [mitochondria] | several | - | Acadm | -
Beta Oxidation of Long Chain Fatty Acid (arm) | arachidonyl-CoA + 9 CoA + 5 FAD + 9 H2O + 9 NAD+ → pmet_MA-R00916 | mitochondria | - | Acadm or Acads | -
Beta Oxidation of Long Chain Fatty Acid (No1) | 7.7809e-06 prot_P45952 [cytosol] + pmet_MA-R00916 [mitochondria] → 10 acetyl-CoA [mitochondria] + 5 FADH2 [mitochondria] + 9 H+ [mitochondria] + 9 NADH [mitochondria] | several | - | Acadm | -
Beta Oxidation of Long Chain Fatty Acid (No2) | 6.825e-06 prot_Q07417 [cytosol] + pmet_MA-R00916 [mitochondria] → 10 acetyl-CoA [mitochondria] + 5 FADH2 [mitochondria] + 9 H+ [mitochondria] + 9 NADH [mitochondria] | several | - | Acads | -
Acyl Coenzyme A Oxidase (No1) | arachidonyl-CoA [mitochondria] + O2 [mitochondria] + 8.0051e-05 prot_Q9R0H0 [cytosol] → 2-trans-cis,cis,cis,cis-4,8,11,14-eicosapentaenoyl-CoA [mitochondria] + H2O2 [mitochondria] | several | - | Acox1 | -
Beta Oxidation of Long Chain Fatty Acid (No2) | 6.825e-06 prot_Q07417 [cytosol] + pmet_MA-R00930 [mitochondria] → acetyl-CoA [mitochondria] + arachidonyl-CoA [mitochondria] + FADH2 [mitochondria] + H+ [mitochondria] + NADH [mitochondria] | several | - | Acads | -
Beta Oxidation of Long Chain Fatty Acid (arm) | (4Z,7Z,10Z,13Z,16Z)-docosapentaenoyl-CoA + CoA + H2O + NAD+ + O2 → pmet_MA-R00965 | mitochondria | - | Acadm or Acads | -
Beta Oxidation of Long Chain Fatty Acid (No1) | 7.7809e-06 prot_P45952 [cytosol] + pmet_MA-R00965 [mitochondria] → (5Z,8Z,11Z,14Z,17Z)-eicosapentaenoyl-CoA [mitochondria] + acetyl-CoA [mitochondria] + H+ [mitochondria] + H2O2 [mitochondria] + NADH [mitochondria] | several | - | Acadm | -
Beta Oxidation of Fatty Acid (arm) | (5Z,8Z,11Z,14Z,17Z)-eicosapentaenoyl-CoA + CoA + H2O + NAD+ → pmet_MA-R00923 | mitochondria | - | Acadm or Acads | -
Beta Oxidation of Fatty Acid (No1) | 7.7809e-06 prot_P45952 [cytosol] + pmet_MA-R00923 [mitochondria] → (6Z,9Z,12Z,15Z)-octadecatetraenoyl-CoA [mitochondria] + acetyl-CoA [mitochondria] + H+ [mitochondria] + NADH [mitochondria] | several | - | Acadm | -
Beta Oxidation of Fatty Acid (No2) | 6.825e-06 prot_Q07417 [cytosol] + pmet_MA-R00923 [mitochondria] → (6Z,9Z,12Z,15Z)-octadecatetraenoyl-CoA [mitochondria] + acetyl-CoA [mitochondria] + H+ [mitochondria] + NADH [mitochondria] | several | - | Acads | -
Beta Oxidation of Long Chain Fatty Acid (No2) | 6.825e-06 prot_Q07417 [cytosol] + pmet_MA-R00965 [mitochondria] → (5Z,8Z,11Z,14Z,17Z)-eicosapentaenoyl-CoA [mitochondria] + acetyl-CoA [mitochondria] + H+ [mitochondria] + H2O2 [mitochondria] + NADH [mitochondria] | several | - | Acads | -
Beta Oxidation of Long Chain Fatty Acid (arm) | (4Z,7Z,10Z,13Z,16Z,19Z)-docosahexaenoyl-CoA + CoA + H2O + NAD+ → pmet_MA-R00970 | mitochondria | - | Acadm or Acads | -
Beta Oxidation of Long Chain Fatty Acid (No1) | 7.7809e-06 prot_P45952 [cytosol] + pmet_MA-R00970 [mitochondria] → (5Z,8Z,11Z,14Z,17Z)-eicosapentaenoyl-CoA [mitochondria] + acetyl-CoA [mitochondria] + H+ [mitochondria] + NADH [mitochondria] | several | - | Acadm | -
Beta Oxidation of Long Chain Fatty Acid (No2) | 6.825e-06 prot_Q07417 [cytosol] + pmet_MA-R00970 [mitochondria] → (5Z,8Z,11Z,14Z,17Z)-eicosapentaenoyl-CoA [mitochondria] + acetyl-CoA [mitochondria] + H+ [mitochondria] + NADH [mitochondria] | several | - | Acads | -
Beta Oxidation of Long Chain Fatty Acid (arm) | (15Z)-tetracosenoyl-CoA + 3 CoA + 3 H2O + 3 NAD+ + 3 O2 → pmet_MA-R00975 | peroxisome | - | (Acaa1a and Acox1 and Ehhadh) or (Acaa1b and Acox1 and Ehhadh) or (Acaa1a and Acox1 and Hsd17b4) or (Acaa1b and Acox1 and Hsd17b4) | -
Beta Oxidation of Long Chain Fatty Acid (No1) | 4.5863e-07 prot_Q9R0H0 [cytosol] + 4.5863e-07 prot_Q9DBM2 [cytosol] + 4.5863e-07 prot_Q921H8 [cytosol] + pmet_MA-R00975 [peroxisome] → 3 acetyl-CoA [peroxisome] + 3 H+ [peroxisome] + 3 H2O2 [peroxisome] + 3 NADH [peroxisome] + oleoyl-CoA [peroxisome] | several | - | Acaa1a and Acox1 and Ehhadh | -
Beta Oxidation of Long Chain Fatty Acid (No2) | 4.5863e-07 prot_Q9R0H0 [cytosol] + 4.5863e-07 prot_Q9DBM2 [cytosol] + 4.5863e-07 prot_Q8VCH0 [cytosol] + pmet_MA-R00975 [peroxisome] → 3 acetyl-CoA [peroxisome] + 3 H+ [peroxisome] + 3 H2O2 [peroxisome] + 3 NADH [peroxisome] + oleoyl-CoA [peroxisome] | several | - | Acaa1b and Acox1 and Ehhadh | -
Beta Oxidation of Long Chain Fatty Acid (No3) | 1.4172e-06 prot_Q9R0H0 [cytosol] + 1.4172e-06 prot_P51660 [cytosol] + 1.4172e-06 prot_Q921H8 [cytosol] + pmet_MA-R00975 [peroxisome] → 3 acetyl-CoA [peroxisome] + 3 H+ [peroxisome] + 3 H2O2 [peroxisome] + 3 NADH [peroxisome] + oleoyl-CoA [peroxisome] | several | - | Acaa1a and Acox1 and Hsd17b4 | -
Beta Oxidation of Long Chain Fatty Acid (No4) | 1.4172e-06 prot_Q9R0H0 [cytosol] + 1.4172e-06 prot_P51660 [cytosol] + 1.4172e-06 prot_Q8VCH0 [cytosol] + pmet_MA-R00975 [peroxisome] → 3 acetyl-CoA [peroxisome] + 3 H+ [peroxisome] + 3 H2O2 [peroxisome] + 3 NADH [peroxisome] + oleoyl-CoA [peroxisome] | several | - | Acaa1b and Acox1 and Hsd17b4 | -
Beta Oxidation of Long Chain Fatty Acid (arm) | (9Z,12Z,15Z,18Z)-tetracosatetraenoyl-CoA + CoA + H2O + NAD+ + O2 → pmet_MA-R00977 | peroxisome | - | (Acaa1a and Acox1 and Ehhadh) or (Acaa1b and Acox1 and Ehhadh) or (Acaa1a and Acox1 and Hsd17b4) or (Acaa1b and Acox1 and Hsd17b4) | -
Beta Oxidation of Long Chain Fatty Acid (No1) | 1.5288e-07 prot_Q9R0H0 [cytosol] + 1.5288e-07 prot_Q9DBM2 [cytosol] + 1.5288e-07 prot_Q921H8 [cytosol] + pmet_MA-R00977 [peroxisome] → acetyl-CoA [peroxisome] + H+ [peroxisome] + H2O2 [peroxisome] + NADH [peroxisome] + (7Z,10Z,13Z,16Z)-docosatetraenoyl-CoA [peroxisome] | several | - | Acaa1a and Acox1 and Ehhadh | -
Beta Oxidation of Long Chain Fatty Acid (No2) | 1.5288e-07 prot_Q9R0H0 [cytosol] + 1.5288e-07 prot_Q9DBM2 [cytosol] + 1.5288e-07 prot_Q8VCH0 [cytosol] + pmet_MA-R00977 [peroxisome] → acetyl-CoA [peroxisome] + H+ [peroxisome] + H2O2 [peroxisome] + NADH [peroxisome] + (7Z,10Z,13Z,16Z)-docosatetraenoyl-CoA [peroxisome] | several | - | Acaa1b and Acox1 and Ehhadh | -
Beta Oxidation of Long Chain Fatty Acid (No3) | 1.4172e-06 prot_Q9R0H0 [cytosol] + 1.4172e-06 prot_P51660 [cytosol] + 1.4172e-06 prot_Q921H8 [cytosol] + pmet_MA-R00977 [peroxisome] → acetyl-CoA [peroxisome] + H+ [peroxisome] + H2O2 [peroxisome] + NADH [peroxisome] + (7Z,10Z,13Z,16Z)-docosatetraenoyl-CoA [peroxisome] | several | - | Acaa1a and Acox1 and Hsd17b4 | -
Beta Oxidation of Long Chain Fatty Acid (No4) | 1.4172e-06 prot_Q9R0H0 [cytosol] + 1.4172e-06 prot_P51660 [cytosol] + 1.4172e-06 prot_Q8VCH0 [cytosol] + pmet_MA-R00977 [peroxisome] → acetyl-CoA [peroxisome] + H+ [peroxisome] + H2O2 [peroxisome] + NADH [peroxisome] + (7Z,10Z,13Z,16Z)-docosatetraenoyl-CoA [peroxisome] | several | - | Acaa1b and Acox1 and Hsd17b4 | -
Beta Oxidation of Long Chain Fatty Acid (arm) | (9Z,12Z,15Z,18Z,21Z)-tetracosapentaenoyl-CoA + CoA + H2O + NAD+ + O2 → pmet_MA-R00978 | peroxisome | - | (Acaa1a and Acox1 and Ehhadh) or (Acaa1b and Acox1 and Ehhadh) or (Acaa1a and Acox1 and Hsd17b4) or (Acaa1b and Acox1 and Hsd17b4) | -
Beta Oxidation of Long Chain Fatty Acid (No1) | 1.5288e-07 prot_Q9R0H0 [cytosol] + 1.5288e-07 prot_Q9DBM2 [cytosol] + 1.5288e-07 prot_Q921H8 [cytosol] + pmet_MA-R00978 [peroxisome] → acetyl-CoA [peroxisome] + H+ [peroxisome] + H2O2 [peroxisome] + NADH [peroxisome] + (7Z,10Z,13Z,16Z,19Z)-docosapentaenoyl-CoA [peroxisome] | several | - | Acaa1a and Acox1 and Ehhadh | -
Beta Oxidation of Long Chain Fatty Acid (No2) | 1.5288e-07 prot_Q9R0H0 [cytosol] + 1.5288e-07 prot_Q9DBM2 [cytosol] + 1.5288e-07 prot_Q8VCH0 [cytosol] + pmet_MA-R00978 [peroxisome] → acetyl-CoA [peroxisome] + H+ [peroxisome] + H2O2 [peroxisome] + NADH [peroxisome] + (7Z,10Z,13Z,16Z,19Z)-docosapentaenoyl-CoA [peroxisome] | several | - | Acaa1b and Acox1 and Ehhadh | -
Beta Oxidation of Long Chain Fatty Acid (No3) | 1.4172e-06 prot_Q9R0H0 [cytosol] + 1.4172e-06 prot_P51660 [cytosol] + 1.4172e-06 prot_Q921H8 [cytosol] + pmet_MA-R00978 [peroxisome] → acetyl-CoA [peroxisome] + H+ [peroxisome] + H2O2 [peroxisome] + NADH [peroxisome] + (7Z,10Z,13Z,16Z,19Z)-docosapentaenoyl-CoA [peroxisome] | several | - | Acaa1a and Acox1 and Hsd17b4 | -
Beta Oxidation of Long Chain Fatty Acid (No4) | 1.4172e-06 prot_Q9R0H0 [cytosol] + 1.4172e-06 prot_P51660 [cytosol] + 1.4172e-06 prot_Q8VCH0 [cytosol] + pmet_MA-R00978 [peroxisome] → acetyl-CoA [peroxisome] + H+ [peroxisome] + H2O2 [peroxisome] + NADH [peroxisome] + (7Z,10Z,13Z,16Z,19Z)-docosapentaenoyl-CoA [peroxisome] | several | - | Acaa1b and Acox1 and Hsd17b4 | -
Beta Oxidation of Long Chain Fatty Acid (arm) | (6Z,9Z,12Z,15Z,18Z)-tetracosapentaenoyl-CoA + CoA + H2O + NAD+ + O2 → pmet_MA-R00982 | peroxisome | - | (Acaa1a and Acox1 and Ehhadh) or (Acaa1b and Acox1 and Ehhadh) or (Acaa1a and Acox1 and Hsd17b4) or (Acaa1b and Acox1 and Hsd17b4) | -
Beta Oxidation of Long Chain Fatty Acid (No1) | 1.5288e-07 prot_Q9R0H0 [cytosol] + 1.5288e-07 prot_Q9DBM2 [cytosol] + 1.5288e-07 prot_Q921H8 [cytosol] + pmet_MA-R00982 [peroxisome] → (4Z,7Z,10Z,13Z,16Z)-docosapentaenoyl-CoA [peroxisome] + acetyl-CoA [peroxisome] + H+ [peroxisome] + H2O2 [peroxisome] + NADH [peroxisome] | several | - | Acaa1a and Acox1 and Ehhadh | -
Beta Oxidation of Long Chain Fatty Acid (arm) | (4Z,7Z,10Z,13Z,16Z)-docosapentaenoyl-CoA + CoA + H2O + NAD+ + O2 → pmet_MA-R00968 | peroxisome | - | (Acaa1a and Acox1 and Ehhadh) or (Acaa1b and Acox1 and Ehhadh) or (Acaa1a and Acox1 and Hsd17b4) or (Acaa1b and Acox1 and Hsd17b4) | -
Beta Oxidation of Long Chain Fatty Acid (No1) | 1.5288e-07 prot_Q9R0H0 [cytosol] + 1.5288e-07 prot_Q9DBM2 [cytosol] + 1.5288e-07 prot_Q921H8 [cytosol] + pmet_MA-R00968 [peroxisome] → acetyl-CoA [peroxisome] + H+ [peroxisome] + H2O2 [peroxisome] + NADH [peroxisome] + (5Z,8Z,11Z,14Z,17Z)-eicosapentaenoyl-CoA [peroxisome] | several | - | Acaa1a and Acox1 and Ehhadh | -
Beta Oxidation of Long Chain Fatty Acid (arm) | CoA + H2O + NAD+ + (5Z,8Z,11Z,14Z,17Z)-eicosapentaenoyl-CoA → pmet_MA-R00927 | peroxisome | - | (Acaa1a and Acox1 and Ehhadh) or (Acaa1b and Acox1 and Ehhadh) or (Acaa1a and Acox1 and Hsd17b4) or (Acaa1b and Acox1 and Hsd17b4) | -
Beta Oxidation of Long Chain Fatty Acid (No1) | 1.5288e-07 prot_Q9R0H0 [cytosol] + 1.5288e-07 prot_Q9DBM2 [cytosol] + 1.5288e-07 prot_Q921H8 [cytosol] + pmet_MA-R00927 [peroxisome] → acetyl-CoA [peroxisome] + H+ [peroxisome] + NADH [peroxisome] + (6Z,9Z,12Z,15Z)-octadecatetraenoyl-CoA [peroxisome] | several | - | Acaa1a and Acox1 and Ehhadh | -
Beta Oxidation of Long Chain Fatty Acid (arm) | 5 CoA + 5 H2O + 5 NAD+ + O2 + (6Z,9Z,12Z,15Z)-octadecatetraenoyl-CoA → pmet_MA-R00833 | peroxisome | - | (Acaa1a and Acox1 and Ehhadh) or (Acaa1b and Acox1 and Ehhadh) or (Acaa1a and Acox1 and Hsd17b4) or (Acaa1b and Acox1 and Hsd17b4) | -
Beta Oxidation of Long Chain Fatty Acid (No1) | 7.6439e-07 prot_Q9R0H0 [cytosol] + 7.6439e-07 prot_Q9DBM2 [cytosol] + 7.6439e-07 prot_Q921H8 [cytosol] + pmet_MA-R00833 [peroxisome] → 5 acetyl-CoA [peroxisome] + 5 H+ [peroxisome] + H2O2 [peroxisome] + 5 NADH [peroxisome] + octanoyl-CoA [peroxisome] | several | - | Acaa1a and Acox1 and Ehhadh | -
Beta Oxidation of Long Chain Fatty Acid (No2) | 7.6439e-07 prot_Q9R0H0 [cytosol] + 7.6439e-07 prot_Q9DBM2 [cytosol] + 7.6439e-07 prot_Q8VCH0 [cytosol] + pmet_MA-R00833 [peroxisome] → 5 acetyl-CoA [peroxisome] + 5 H+ [peroxisome] + H2O2 [peroxisome] + 5 NADH [peroxisome] + octanoyl-CoA [peroxisome] | several | - | Acaa1b and Acox1 and Ehhadh | -
Beta Oxidation of Long Chain Fatty Acid (No3) | 1.4172e-06 prot_Q9R0H0 [cytosol] + 1.4172e-06 prot_P51660 [cytosol] + 1.4172e-06 prot_Q921H8 [cytosol] + pmet_MA-R00833 [peroxisome] → 5 acetyl-CoA [peroxisome] + 5 H+ [peroxisome] + H2O2 [peroxisome] + 5 NADH [peroxisome] + octanoyl-CoA [peroxisome] | several | - | Acaa1a and Acox1 and Hsd17b4 | -
Beta Oxidation of Long Chain Fatty Acid (No4) | 1.4172e-06 prot_Q9R0H0 [cytosol] + 1.4172e-06 prot_P51660 [cytosol] + 1.4172e-06 prot_Q8VCH0 [cytosol] + pmet_MA-R00833 [peroxisome] → 5 acetyl-CoA [peroxisome] + 5 H+ [peroxisome] + H2O2 [peroxisome] + 5 NADH [peroxisome] + octanoyl-CoA [peroxisome] | several | - | Acaa1b and Acox1 and Hsd17b4 | -
Fatty Acid Beta Oxidation (C18:4->C16:4), Peroxisomal (arm) | CoA + H2O + NAD+ + O2 + (6Z,9Z,12Z,15Z)-octadecatetraenoyl-CoA → pmet_MA-R05366 | peroxisome | - | (Acaa1a and Acox1 and Ehhadh and Hsd17b4) or (Acaa1b and Acox1 and Ehhadh and Hsd17b4) | -
Fatty Acid Beta Oxidation (C18:4->C16:4), Peroxisomal (No1) | 1.5288e-07 prot_Q9R0H0 [cytosol] + 1.5288e-07 prot_Q9DBM2 [cytosol] + 1.5288e-07 prot_P51660 [cytosol] + 1.5288e-07 prot_Q921H8 [cytosol] + pmet_MA-R05366 [peroxisome] → acetyl-CoA [peroxisome] + H+ [peroxisome] + H2O2 [peroxisome] + NADH [peroxisome] + 4,7,10,13-Hexadecatetraenoyl Coenzyme A [peroxisome] | several | - | Acaa1a and Acox1 and Ehhadh and Hsd17b4 | -
Fatty Acid Beta Oxidation (C16:4->C16:5), Peroxisomal (No1) | O2 [peroxisome] + 4,7,10,13-Hexadecatetraenoyl Coenzyme A [peroxisome] + 8.0051e-05 prot_Q9R0H0 [cytosol] → H2O2 [peroxisome] + 2,4,7,10,13-Hexadecapentaenoyl Coenzyme A [peroxisome] | several | - | Acox1 | -
Fatty Acid Beta Oxidation (C16:5->C16:4), Peroxisomal (No1) | H+ [peroxisome] + NADPH [peroxisome] + 2,4,7,10,13-Hexadecapentaenoyl Coenzyme A [peroxisome] + 0.0017361 prot_Q9WV68 [cytosol] → NADP+ [peroxisome] + 3,7,10,13-Hexadecatetraenoyl Coenzyme A [peroxisome] | several | - | Decr2 | -
Isomerization (C16:4), Peroxisomal (arm) | 3,7,10,13-Hexadecatetraenoyl Coenzyme A → pmet_MA-R05309 | peroxisome | - | Eci2 or Ehhadh | -
Isomerization (C16:4), Peroxisomal (No1) | 5.144e-07 prot_Q9WUR2 [cytosol] + pmet_MA-R05309 [peroxisome] → 2,7,10,13-Hexadecatetraenoyl Coenzyme A [peroxisome] | several | - | Eci2 | -
Fatty Acid Beta Oxidation (C16:4->C14:3), Peroxisomal (arm) | CoA + H2O + NAD+ + 2,7,10,13-Hexadecatetraenoyl Coenzyme A → pmet_MA-R05256 | peroxisome | - | (Acaa1a and Ehhadh and Hsd17b4) or (Acaa1b and Ehhadh and Hsd17b4) | -
Fatty Acid Beta Oxidation (C16:4->C14:3), Peroxisomal (No1) | 1.5288e-07 prot_Q9DBM2 [cytosol] + 1.5288e-07 prot_P51660 [cytosol] + 1.5288e-07 prot_Q921H8 [cytosol] + pmet_MA-R05256 [peroxisome] → acetyl-CoA [peroxisome] + H+ [peroxisome] + NADH [peroxisome] + 5,8,11-Tetradecatrienoyl Coenzyme A [peroxisome] | several | - | Acaa1a and Ehhadh and Hsd17b4 | -
Fatty Acid Beta Oxidation (C14:3->C12:3), Peroxisomal (arm) | CoA + H2O + NAD+ + O2 + 5,8,11-Tetradecatrienoyl Coenzyme A → pmet_MA-R05178 | peroxisome | - | (Acaa1a and Acox1 and Ehhadh and Hsd17b4) or (Acaa1b and Acox1 and Ehhadh and Hsd17b4) | -
Fatty Acid Beta Oxidation (C14:3->C12:3), Peroxisomal (No1) | 1.5288e-07 prot_Q9R0H0 [cytosol] + 1.5288e-07 prot_Q9DBM2 [cytosol] + 1.5288e-07 prot_P51660 [cytosol] + 1.5288e-07 prot_Q921H8 [cytosol] + pmet_MA-R05178 [peroxisome] → acetyl-CoA [peroxisome] + H+ [peroxisome] + H2O2 [peroxisome] + NADH [peroxisome] + 3,6,9-Dodecatrienoyl Coenzyme A [peroxisome] | several | - | Acaa1a and Acox1 and Ehhadh and Hsd17b4 | -
Isomerization (C12:3), Peroxisomal (arm) | 3,6,9-Dodecatrienoyl Coenzyme A → pmet_MA-R05093 | peroxisome | - | Eci2 or Ehhadh | -
Isomerization (C12:3), Peroxisomal (No1) | 5.144e-07 prot_Q9WUR2 [cytosol] + pmet_MA-R05093 [peroxisome] → 2,6,9-Dodecatrienoyl Coenzyme A [peroxisome] | several | - | Eci2 | -
Fatty Acid Beta Oxidation (C12:3->C10:2), Peroxisomal (arm) | CoA + H2O + NAD+ + 2,6,9-Dodecatrienoyl Coenzyme A → pmet_MA-R05086 | peroxisome | - | (Acaa1a and Ehhadh and Hsd17b4) or (Acaa1b and Ehhadh and Hsd17b4) | -
Fatty Acid Beta Oxidation (C12:3->C10:2), Peroxisomal (No1) | 1.5288e-07 prot_Q9DBM2 [cytosol] + 1.5288e-07 prot_P51660 [cytosol] + 1.5288e-07 prot_Q921H8 [cytosol] + pmet_MA-R05086 [peroxisome] → acetyl-CoA [peroxisome] + H+ [peroxisome] + NADH [peroxisome] + 4,7-Decadienoyl Coenzyme A [peroxisome] | several | - | Acaa1a and Ehhadh and Hsd17b4 | -
Fatty Acid Beta Oxidation (C10:2->C10:3), Peroxisomal (No1) | O2 [peroxisome] + 4,7-Decadienoyl Coenzyme A [peroxisome] + 8.0051e-05 prot_Q9R0H0 [cytosol] → H2O2 [peroxisome] + 2,4,7-Decatrienoyl Coenzyme A [peroxisome] | several | - | Acox1 | -
Fatty Acid Beta Oxidation (C10:3->C10:2), Peroxisomal (No1) | H+ [peroxisome] + NADPH [peroxisome] + 2,4,7-Decatrienoyl Coenzyme A [peroxisome] + 0.0017361 prot_Q9WV68 [cytosol] → NADP+ [peroxisome] + 3,7-Decadienoyl Coenzyme A [peroxisome] | several | - | Decr2 | -
Isomerization (C10:2), Peroxisomal (arm) | 3,7-Decadienoyl Coenzyme A → pmet_MA-R04991 | peroxisome | - | Eci2 or Ehhadh | -
Isomerization (C10:2), Peroxisomal (No1) | 5.144e-07 prot_Q9WUR2 [cytosol] + pmet_MA-R04991 [peroxisome] → 2,7-Decadienoyl Coenzyme A [peroxisome] | several | - | Eci2 | -
Fatty Acid Beta Oxidation (C10:2->C8:1), Peroxisomal (arm) | CoA + H2O + NAD+ + 2,7-Decadienoyl Coenzyme A → pmet_MA-R04987 | peroxisome | - | (Acaa1a and Ehhadh and Hsd17b4) or (Acaa1b and Ehhadh and Hsd17b4) | -
Fatty Acid Beta Oxidation (C10:2->C8:1), Peroxisomal (No1) | 1.5288e-07 prot_Q9DBM2 [cytosol] + 1.5288e-07 prot_P51660 [cytosol] + 1.5288e-07 prot_Q921H8 [cytosol] + pmet_MA-R04987 [peroxisome] → acetyl-CoA [peroxisome] + H+ [peroxisome] + NADH [peroxisome] + 5-Octenoyl Coenzyme A [peroxisome] | several | - | Acaa1a and Ehhadh and Hsd17b4 | -
Fatty Acid Beta Oxidation (C8:1->C6:1), Peroxisomal (arm) | CoA + H2O + NAD+ + O2 + 5-Octenoyl Coenzyme A → pmet_MA-R06322 | peroxisome | - | (Acaa1a and Acox1 and Ehhadh and Hsd17b4) or (Acaa1b and Acox1 and Ehhadh and Hsd17b4) | -
Fatty Acid Beta Oxidation (C8:1->C6:1), Peroxisomal (No1) | 1.5288e-07 prot_Q9R0H0 [cytosol] + 1.5288e-07 prot_Q9DBM2 [cytosol] + 1.5288e-07 prot_P51660 [cytosol] + 1.5288e-07 prot_Q921H8 [cytosol] + pmet_MA-R06322 [peroxisome] → acetyl-CoA [peroxisome] + H+ [peroxisome] + H2O2 [peroxisome] + NADH [peroxisome] + 3-Hexenoyl Coenzyme A [peroxisome] | several | - | Acaa1a and Acox1 and Ehhadh and Hsd17b4 | -
Isomerization (C6:1), Peroxisomal (arm) | 3-Hexenoyl Coenzyme A → pmet_MA-R06282 | peroxisome | - | Eci2 or Ehhadh | -
Isomerization (C6:1), Peroxisomal (No1) | 5.144e-07 prot_Q9WUR2 [cytosol] + pmet_MA-R06282 [peroxisome] → (2E)-hexenoyl-CoA [peroxisome] | several | - | Eci2 | -
Fatty Acid Beta Oxidation (C6:1->C4:0), Peroxisomal (arm) | (2E)-hexenoyl-CoA + CoA + H2O + NAD+ → pmet_MA-R06280 | peroxisome | - | (Acaa1a and Ehhadh and Hsd17b4) or (Acaa1b and Ehhadh and Hsd17b4) | -
Fatty Acid Beta Oxidation (C6:1->C4:0), Peroxisomal (No1) | 1.5288e-07 prot_Q9DBM2 [cytosol] + 1.5288e-07 prot_P51660 [cytosol] + 1.5288e-07 prot_Q921H8 [cytosol] + pmet_MA-R06280 [peroxisome] → acetyl-CoA [peroxisome] + butyryl-CoA [peroxisome] + H+ [peroxisome] + NADH [peroxisome] | several | - | Acaa1a and Ehhadh and Hsd17b4 | -
Fatty Acid Beta Oxidation (C6:1->C4:0), Peroxisomal (No2) | 1.5288e-07 prot_Q9DBM2 [cytosol] + 1.5288e-07 prot_P51660 [cytosol] + 1.5288e-07 prot_Q8VCH0 [cytosol] + pmet_MA-R06280 [peroxisome] → acetyl-CoA [peroxisome] + butyryl-CoA [peroxisome] + H+ [peroxisome] + NADH [peroxisome] | several | - | Acaa1b and Ehhadh and Hsd17b4 | -
Isomerization (C6:1), Peroxisomal (No2) | 4.9017e-08 prot_Q9DBM2 [cytosol] + pmet_MA-R06282 [peroxisome] → (2E)-hexenoyl-CoA [peroxisome] | several | - | Ehhadh | -
Fatty Acid Beta Oxidation (C8:1->C6:1), Peroxisomal (No2) | 1.5288e-07 prot_Q9R0H0 [cytosol] + 1.5288e-07 prot_Q9DBM2 [cytosol] + 1.5288e-07 prot_P51660 [cytosol] + 1.5288e-07 prot_Q8VCH0 [cytosol] + pmet_MA-R06322 [peroxisome] → acetyl-CoA [peroxisome] + H+ [peroxisome] + H2O2 [peroxisome] + NADH [peroxisome] + 3-Hexenoyl Coenzyme A [peroxisome] | several | - | Acaa1b and Acox1 and Ehhadh and Hsd17b4 | -
Fatty Acid Beta Oxidation (C10:2->C8:1), Peroxisomal (No2) | 1.5288e-07 prot_Q9DBM2 [cytosol] + 1.5288e-07 prot_P51660 [cytosol] + 1.5288e-07 prot_Q8VCH0 [cytosol] + pmet_MA-R04987 [peroxisome] → acetyl-CoA [peroxisome] + H+ [peroxisome] + NADH [peroxisome] + 5-Octenoyl Coenzyme A [peroxisome] | several | - | Acaa1b and Ehhadh and Hsd17b4 | -
Isomerization (C10:2), Peroxisomal (No2) | 4.9017e-08 prot_Q9DBM2 [cytosol] + pmet_MA-R04991 [peroxisome] → 2,7-Decadienoyl Coenzyme A [peroxisome] | several | - | Ehhadh | -
Fatty Acid Beta Oxidation (C12:3->C10:2), Peroxisomal (No2) | 1.5288e-07 prot_Q9DBM2 [cytosol] + 1.5288e-07 prot_P51660 [cytosol] + 1.5288e-07 prot_Q8VCH0 [cytosol] + pmet_MA-R05086 [peroxisome] → acetyl-CoA [peroxisome] + H+ [peroxisome] + NADH [peroxisome] + 4,7-Decadienoyl Coenzyme A [peroxisome] | several | - | Acaa1b and Ehhadh and Hsd17b4 | -
Isomerization (C12:3), Peroxisomal (No2) | 4.9017e-08 prot_Q9DBM2 [cytosol] + pmet_MA-R05093 [peroxisome] → 2,6,9-Dodecatrienoyl Coenzyme A [peroxisome] | several | - | Ehhadh | -
Fatty Acid Beta Oxidation (C14:3->C12:3), Peroxisomal (No2) | 1.5288e-07 prot_Q9R0H0 [cytosol] + 1.5288e-07 prot_Q9DBM2 [cytosol] + 1.5288e-07 prot_P51660 [cytosol] + 1.5288e-07 prot_Q8VCH0 [cytosol] + pmet_MA-R05178 [peroxisome] → acetyl-CoA [peroxisome] + H+ [peroxisome] + H2O2 [peroxisome] + NADH [peroxisome] + 3,6,9-Dodecatrienoyl Coenzyme A [peroxisome] | several | - | Acaa1b and Acox1 and Ehhadh and Hsd17b4 | -
Fatty Acid Beta Oxidation (C16:4->C14:3), Peroxisomal (No2) | 1.5288e-07 prot_Q9DBM2 [cytosol] + 1.5288e-07 prot_P51660 [cytosol] + 1.5288e-07 prot_Q8VCH0 [cytosol] + pmet_MA-R05256 [peroxisome] → acetyl-CoA [peroxisome] + H+ [peroxisome] + NADH [peroxisome] + 5,8,11-Tetradecatrienoyl Coenzyme A [peroxisome] | several | - | Acaa1b and Ehhadh and Hsd17b4 | -
Isomerization (C16:4), Peroxisomal (No2) | 4.9017e-08 prot_Q9DBM2 [cytosol] + pmet_MA-R05309 [peroxisome] → 2,7,10,13-Hexadecatetraenoyl Coenzyme A [peroxisome] | several | - | Ehhadh | -
Fatty Acid Beta Oxidation (C18:4->C16:4), Peroxisomal (No2) | 1.5288e-07 prot_Q9R0H0 [cytosol] + 1.5288e-07 prot_Q9DBM2 [cytosol] + 1.5288e-07 prot_P51660 [cytosol] + 1.5288e-07 prot_Q8VCH0 [cytosol] + pmet_MA-R05366 [peroxisome] → acetyl-CoA [peroxisome] + H+ [peroxisome] + H2O2 [peroxisome] + NADH [peroxisome] + 4,7,10,13-Hexadecatetraenoyl Coenzyme A [peroxisome] | several | - | Acaa1b and Acox1 and Ehhadh and Hsd17b4 | -
Beta Oxidation of Long Chain Fatty Acid (No2) | 1.5288e-07 prot_Q9R0H0 [cytosol] + 1.5288e-07 prot_Q9DBM2 [cytosol] + 1.5288e-07 prot_Q8VCH0 [cytosol] + pmet_MA-R00927 [peroxisome] → acetyl-CoA [peroxisome] + H+ [peroxisome] + NADH [peroxisome] + (6Z,9Z,12Z,15Z)-octadecatetraenoyl-CoA [peroxisome] | several | - | Acaa1b and Acox1 and Ehhadh | -
Beta Oxidation of Long Chain Fatty Acid (No3) | 1.4172e-06 prot_Q9R0H0 [cytosol] + 1.4172e-06 prot_P51660 [cytosol] + 1.4172e-06 prot_Q921H8 [cytosol] + pmet_MA-R00927 [peroxisome] → acetyl-CoA [peroxisome] + H+ [peroxisome] + NADH [peroxisome] + (6Z,9Z,12Z,15Z)-octadecatetraenoyl-CoA [peroxisome] | several | - | Acaa1a and Acox1 and Hsd17b4 | -
Beta Oxidation of Long Chain Fatty Acid (No4) | 1.4172e-06 prot_Q9R0H0 [cytosol] + 1.4172e-06 prot_P51660 [cytosol] + 1.4172e-06 prot_Q8VCH0 [cytosol] + pmet_MA-R00927 [peroxisome] → acetyl-CoA [peroxisome] + H+ [peroxisome] + NADH [peroxisome] + (6Z,9Z,12Z,15Z)-octadecatetraenoyl-CoA [peroxisome] | several | - | Acaa1b and Acox1 and Hsd17b4 | -
Beta Oxidation of Long Chain Fatty Acid (No2) | 1.5288e-07 prot_Q9R0H0 [cytosol] + 1.5288e-07 prot_Q9DBM2 [cytosol] + 1.5288e-07 prot_Q8VCH0 [cytosol] + pmet_MA-R00968 [peroxisome] → acetyl-CoA [peroxisome] + H+ [peroxisome] + H2O2 [peroxisome] + NADH [peroxisome] + (5Z,8Z,11Z,14Z,17Z)-eicosapentaenoyl-CoA [peroxisome] | several | - | Acaa1b and Acox1 and Ehhadh | -
Beta Oxidation of Long Chain Fatty Acid (No3) | 1.4172e-06 prot_Q9R0H0 [cytosol] + 1.4172e-06 prot_P51660 [cytosol] + 1.4172e-06 prot_Q921H8 [cytosol] + pmet_MA-R00968 [peroxisome] → acetyl-CoA [peroxisome] + H+ [peroxisome] + H2O2 [peroxisome] + NADH [peroxisome] + (5Z,8Z,11Z,14Z,17Z)-eicosapentaenoyl-CoA [peroxisome] | several | - | Acaa1a and Acox1 and Hsd17b4 | -
Beta Oxidation of Long Chain Fatty Acid (No4) | 1.4172e-06 prot_Q9R0H0 [cytosol] + 1.4172e-06 prot_P51660 [cytosol] + 1.4172e-06 prot_Q8VCH0 [cytosol] + pmet_MA-R00968 [peroxisome] → acetyl-CoA [peroxisome] + H+ [peroxisome] + H2O2 [peroxisome] + NADH [peroxisome] + (5Z,8Z,11Z,14Z,17Z)-eicosapentaenoyl-CoA [peroxisome] | several | - | Acaa1b and Acox1 and Hsd17b4 | -
Fatty Acid Beta Oxidation (C22:5->C22:6), Peroxisomal (No1) | (4Z,7Z,10Z,13Z,16Z)-docosapentaenoyl-CoA [peroxisome] + O2 [peroxisome] + 8.0051e-05 prot_Q9R0H0 [cytosol] → H2O2 [peroxisome] + 2,4,7,10,13,16-Docosahexenoyl Coenzyme A [peroxisome] | several | - | Acox1 | -
Fatty Acid Beta Oxidation (C22:6->C22:5), Peroxisomal (No1) | H+ [peroxisome] + NADPH [peroxisome] + 2,4,7,10,13,16-Docosahexenoyl Coenzyme A [peroxisome] + 0.0017361 prot_Q9WV68 [cytosol] → NADP+ [peroxisome] + 3,7,10,13,16-Docosapentenoyl Coenzyme A [peroxisome] | several | - | Decr2 | -
Isomerization (C22:5), Peroxisomal (arm) | 3,7,10,13,16-Docosapentenoyl Coenzyme A → pmet_MA-R05402 | peroxisome | - | Eci2 or Ehhadh | -
Isomerization (C22:5), Peroxisomal (No1) | 5.144e-07 prot_Q9WUR2 [cytosol] + pmet_MA-R05402 [peroxisome] → 2,7,10,13,16-Docosapentenoyl Coenzyme A [peroxisome] | several | - | Eci2 | -
Fatty Acid Beta Oxidation (C22:5->C20:4), Peroxisomal (arm) | CoA + H2O + NAD+ + 2,7,10,13,16-Docosapentenoyl Coenzyme A → pmet_MA-R05379 | peroxisome | - | (Acaa1a and Ehhadh and Hsd17b4) or (Acaa1b and Ehhadh and Hsd17b4) | -
Fatty Acid Beta Oxidation (C22:5->C20:4), Peroxisomal (No1) | 1.5288e-07 prot_Q9DBM2 [cytosol] + 1.5288e-07 prot_P51660 [cytosol] + 1.5288e-07 prot_Q921H8 [cytosol] + pmet_MA-R05379 [peroxisome] → acetyl-CoA [peroxisome] + H+ [peroxisome] + NADH [peroxisome] + 5,8,11,14-Eicosatetraenoyl Coenzyme A [peroxisome] | several | - | Acaa1a and Ehhadh and Hsd17b4 | -
Fatty Acid Beta Oxidation (C20:4->C20:5), Peroxisomal (No1) | O2 [peroxisome] + 5,8,11,14-Eicosatetraenoyl Coenzyme A [peroxisome] + 8.0051e-05 prot_Q9R0H0 [cytosol] → H2O2 [peroxisome] + 2,5,8,11,14-Eicosapentaenoyl Coenzyme A [peroxisome] | several | - | Acox1 | -
Fatty Acid Beta Oxidation (C20:5->C18:4), Peroxisomal (arm) | CoA + H2O + NAD+ + 2,5,8,11,14-Eicosapentaenoyl Coenzyme A → pmet_MA-R05375 | peroxisome | - | (Acaa1a and Ehhadh and Hsd17b4) or (Acaa1b and Ehhadh and Hsd17b4) | -
Fatty Acid Beta Oxidation (C20:5->C18:4), Peroxisomal (No1) | 1.5288e-07 prot_Q9DBM2 [cytosol] + 1.5288e-07 prot_P51660 [cytosol] + 1.5288e-07 prot_Q921H8 [cytosol] + pmet_MA-R05375 [peroxisome] → acetyl-CoA [peroxisome] + H+ [peroxisome] + NADH [peroxisome] + 3,6,9,12-Octadecatetraenoyl Coenzyme A [peroxisome] | several | - | Acaa1a and Ehhadh and Hsd17b4 | -
Isomerization (C18:4), Peroxisomal (arm) | 3,6,9,12-Octadecatetraenoyl Coenzyme A → pmet_MA-R05368 | peroxisome | - | Eci2 or Ehhadh | -
Isomerization (C18:4), Peroxisomal (No1) | 5.144e-07 prot_Q9WUR2 [cytosol] + pmet_MA-R05368 [peroxisome] → 2,6,9,12-Octadecatetraenoyl Coenzyme A [peroxisome] | several | - | Eci2 | -
Fatty Acid Beta Oxidation (C18:4->C16:3), Peroxisomal (arm) | CoA + H2O + NAD+ + 2,6,9,12-Octadecatetraenoyl Coenzyme A → pmet_MA-R05364 | peroxisome | - | (Acaa1a and Ehhadh and Hsd17b4) or (Acaa1b and Ehhadh and Hsd17b4) | -
Fatty Acid Beta Oxidation (C18:4->C16:3), Peroxisomal (No1) | 1.5288e-07 prot_Q9DBM2 [cytosol] + 1.5288e-07 prot_P51660 [cytosol] + 1.5288e-07 prot_Q921H8 [cytosol] + pmet_MA-R05364 [peroxisome] → acetyl-CoA [peroxisome] + H+ [peroxisome] + NADH [peroxisome] + 4,7,10-Hexadecatrienoyl Coenzyme A [peroxisome] | several | - | Acaa1a and Ehhadh and Hsd17b4 | -